A KEGG organism pathway
Organism: Oceanisphaera profunda (Prokaryotes > Bacteria > other Gammaproteobacteria > Oceanisphaera) (part 3 of 7)
Derived from the reference map by orthology, which does not show that the pathway is active here.

[Reaction sequence 23]
5. Acetyl-CoA + Glyoxylate <=> (S)-Malate. (S)-Malate + CoA <=> Acetyl-CoA + H2O + Glyoxylate (R00472, EC 2.3.3.9). Catalysed by malate synthase: CBP31_02730.
6. (S)-Malate <=> Oxaloacetate. Reaction R00342 (CBP31_04680), as in step 10 of reaction sequence 3.

[Reaction sequence 24]
1. UDP <=> dUDP. Reaction R02018 (CBP31_01895, CBP31_01900), as in step 7 of reaction sequence 12.
2. dUDP <=> dUTP. Reaction R02331 (CBP31_03800), as in step 8 of reaction sequence 12.
3. dUTP <=> dUMP. dUTP + H2O <=> dUMP + Diphosphate (R02100, EC 3.6.1.23). Catalysed by dUTP diphosphatase: CBP31_08355.
4. dUMP <=> dTMP. dUMP + 5,10-Methylenetetrahydrofolate <=> Dihydrofolate + dTMP (R02101, EC 2.1.1.45). Catalysed by thymidylate synthase: CBP31_10290.
5. dTMP <=> dTDP. ATP + dTMP <=> ADP + dTDP (R02094, EC 2.7.4.9). Catalysed by dTMP kinase: CBP31_15205.
6. dTDP <=> dTTP. ATP + dTDP <=> ADP + dTTP (R02093, EC 2.7.4.6). Catalysed by nucleoside-diphosphate kinase: CBP31_03800.

[Reaction sequence 25 (genes listed for only part of it)]
1. AMP <=> IMP. Reaction R00181. No gene is listed for this step.
2. IMP <=> Inosine. IMP + H2O <=> Inosine + Orthophosphate (R01126, EC 3.1.3.5). Catalysed by 5'-nucleotidase: CBP31_14095; 5'-nucleotidase: CBP31_00560; 5'/3'-nucleotidase: CBP31_04580.
3. From the substrate of step 1: AMP <=> Adenosine. AMP + H2O <=> Adenosine + Orthophosphate (R00183, EC 3.1.3.5). Catalysed by 5'-nucleotidase: CBP31_14095; 5'-nucleotidase: CBP31_00560; 5'/3'-nucleotidase: CBP31_04580.
4. Adenosine <=> Inosine. Adenosine + H2O <=> Inosine + Ammonia (R01560, EC 3.5.4.4). Catalysed by adenosine deaminase: CBP31_07940; purine-nucleoside/S-methyl-5'-thioadenosine phosphorylase / adenosine deaminase: CBP31_10460.
5. Inosine <=> Hypoxanthine. Inosine + Orthophosphate <=> Hypoxanthine + alpha-D-Ribose 1-phosphate (R01863, EC 2.4.2.1). Catalysed by purine-nucleoside phosphorylase: CBP31_10665; purine-nucleoside/S-methyl-5'-thioadenosine phosphorylase / adenosine deaminase: CBP31_10460; purine/pyrimidine-nucleoside phosphorylase: CBP31_01460.
6. Hypoxanthine <=> Xanthine. Hypoxanthine + NAD+ + H2O <=> Xanthine + NADH + H+ (R01768, EC 1.17.1.4). Catalysed by xanthine dehydrogenase small subunit: CBP31_05435; xanthine dehydrogenase large subunit: CBP31_05430.
7. Xanthine <=> Urate. Xanthine + NAD+ + H2O <=> Urate + NADH + H+ (R02103, EC 1.17.1.4). Catalysed by xanthine dehydrogenase small subunit: CBP31_05435; xanthine dehydrogenase large subunit: CBP31_05430.

[Reaction sequence 26]
1. L-Glutamate <=> N-Acetyl-L-glutamate. Acetyl-CoA + L-Glutamate <=> CoA + N-Acetyl-L-glutamate (R00259, EC 2.3.1.1). Catalysed by argininosuccinate lyase / amino-acid N-acetyltransferase: CBP31_08800; amino-acid N-acetyltransferase: CBP31_01695.
2. N-Acetyl-L-glutamate <=> N-Acetyl-L-glutamate 5-phosphate. ATP + N-Acetyl-L-glutamate <=> ADP + N-Acetyl-L-glutamate 5-phosphate (R02649, EC 2.7.2.8). Catalysed by acetylglutamate kinase: CBP31_08785.
3. N-Acetyl-L-glutamate 5-phosphate <=> N-Acetyl-L-glutamate 5-semialdehyde. N-Acetyl-L-glutamate 5-semialdehyde + Orthophosphate + NADP+ <=> N-Acetyl-L-glutamate 5-phosphate + NADPH + H+ (R03443, EC 1.2.1.38). Catalysed by N-acetyl-gamma-glutamyl-phosphate reductase: CBP31_08780.
4. N-Acetyl-L-glutamate 5-semialdehyde <=> N-Acetylornithine. N-Acetylornithine + 2-Oxoglutarate <=> N-Acetyl-L-glutamate 5-semialdehyde + L-Glutamate (R02283, EC 2.6.1.11). Catalysed by acetylornithine/N-succinyldiaminopimelate aminotransferase: CBP31_04225.
5. N-Acetylornithine <=> L-Ornithine. N-Acetylornithine + H2O <=> Acetate + L-Ornithine (R00669, EC 3.5.1.16). Catalysed by acetylornithine deacetylase: CBP31_08775.

[Reaction sequence 27]
1. IMP <=> Xanthosine 5'-phosphate. IMP + NAD+ + H2O <=> Xanthosine 5'-phosphate + NADH + H+ (R01130, EC 1.1.1.205). Catalysed by IMP dehydrogenase: CBP31_01965.
2. Xanthosine 5'-phosphate <=> GMP. ATP + Xanthosine 5'-phosphate + Ammonia <=> AMP + Diphosphate + GMP (R01230, EC 6.3.5.2). Catalysed by GMP synthase (glutamine-hydrolysing): CBP31_01960. Alternatively: ATP + Xanthosine 5'-phosphate + L-Glutamine + H2O <=> AMP + Diphosphate + GMP + L-Glutamate (R01231, EC 6.3.5.2). Catalysed by GMP synthase (glutamine-hydrolysing): CBP31_01960.
3. GMP <=> GDP. ATP + GMP <=> ADP + GDP (R00332, EC 2.7.4.8). Catalysed by guanylate kinase: CBP31_08295.
4. GDP <=> GTP. ATP + GDP <=> ADP + GTP (R00330, EC 2.7.4.6). Catalysed by nucleoside-diphosphate kinase: CBP31_03800.

[Reaction sequence 28]
1. UMP <=> UDP. ATP + UMP <=> ADP + UDP (R00158, EC 2.7.4.22). Catalysed by uridylate kinase: CBP31_03235.
2. UDP <=> UTP. ATP + UDP <=> ADP + UTP (R00156, EC 2.7.4.6). Catalysed by nucleoside-diphosphate kinase: CBP31_03800.
3. UTP <=> CTP. ATP + UTP + Ammonia <=> ADP + Orthophosphate + CTP (R00571, EC 6.3.4.2). Catalysed by CTP synthase: pyrG (CBP31_04610). Alternatively: ATP + UTP + L-Glutamine + H2O <=> ADP + Orthophosphate + CTP + L-Glutamate (R00573, EC 6.3.4.2). Catalysed by CTP synthase: pyrG.
4. CTP <=> CDP. ATP + CDP <=> ADP + CTP (R00570, EC 2.7.4.6). Catalysed by nucleoside-diphosphate kinase: CBP31_03800.

[Reaction sequence 29]
1. L-Aspartate <=> 4-Phospho-L-aspartate. Reaction R00480 (CBP31_00690, CBP31_01700, CBP31_08675), as in step 1 of reaction sequence 9.
2. 4-Phospho-L-aspartate <=> L-Aspartate 4-semialdehyde. Reaction R02291 (CBP31_04020), as in step 2 of reaction sequence 9.
3. L-Aspartate 4-semialdehyde <=> L-2,4-Diaminobutanoate. L-Glutamate + L-Aspartate 4-semialdehyde <=> 2-Oxoglutarate + L-2,4-Diaminobutanoate (R06977, EC 2.6.1.76). Catalysed by diaminobutyrate-2-oxoglutarate transaminase: CBP31_00700; L-2,4-diaminobutyrate transaminase: CBP31_10100.
4. L-2,4-Diaminobutanoate <=> N(gamma)-Acetyldiaminobutyrate. L-2,4-Diaminobutanoate + Acetyl-CoA <=> N(gamma)-Acetyldiaminobutyrate + CoA (R06978, EC 2.3.1.178). Catalysed by L-2,4-diaminobutyric acid acetyltransferase: CBP31_00705.
5. N(gamma)-Acetyldiaminobutyrate <=> Ectoine. N(gamma)-Acetyldiaminobutyrate <=> H2O + Ectoine (R06979, EC 4.2.1.108). Catalysed by L-ectoine synthase: CBP31_00695.

[Reaction sequence 30]
1. Sedoheptulose 7-phosphate <=> D-glycero-beta-D-manno-Heptose 7-phosphate (R05645, EC 5.3.1.28). Catalysed by D-sedoheptulose 7-phosphate isomerase: CBP31_12310.
2. D-glycero-beta-D-manno-Heptose 7-phosphate <=> D-glycero-beta-D-manno-Heptose 1,7-bisphosphate. ATP + D-glycero-beta-D-manno-Heptose 7-phosphate <=> ADP + D-glycero-beta-D-manno-Heptose 1,7-bisphosphate (R05646, EC 2.7.1.167). Catalysed by D-beta-D-heptose 7-phosphate kinase / D-beta-D-heptose 1-phosphate adenosyltransferase: CBP31_05070.
3. D-glycero-beta-D-manno-Heptose 1,7-bisphosphate <=> D-glycero-beta-D-manno-Heptose 1-phosphate. D-glycero-beta-D-manno-Heptose 1,7-bisphosphate + H2O <=> D-glycero-beta-D-manno-Heptose 1-phosphate + Orthophosphate (R05647, EC 3.1.3.82). Catalysed by D-glycero-D-manno-heptose 1,7-bisphosphate phosphatase: CBP31_05595.
4. D-glycero-beta-D-manno-Heptose 1-phosphate <=> ADP-D-glycero-beta-D-manno-heptose. ATP + D-glycero-beta-D-manno-Heptose 1-phosphate <=> Diphosphate + ADP-D-glycero-beta-D-manno-heptose (R05644, EC 2.7.7.70). Catalysed by D-beta-D-heptose 7-phosphate kinase / D-beta-D-heptose 1-phosphate adenosyltransferase: CBP31_05070.
5. ADP-D-glycero-beta-D-manno-heptose <=> ADP-L-glycero-beta-D-manno-heptose (R05176, EC 5.1.3.20). Catalysed by ADP-L-glycero-D-manno-heptose 6-epimerase: CBP31_06630.

[Reaction sequence 31]
1. L-Aspartate <=> Iminoaspartate. L-Aspartate + Oxygen <=> Iminoaspartate + Hydrogen peroxide (R00481, EC 1.4.3.16). Catalysed by L-aspartate oxidase: CBP31_10145.
2. Iminoaspartate <=> Quinolinate. Quinolinate + 2 H2O + Orthophosphate <=> Iminoaspartate + Glycerone phosphate (R04292, EC 2.5.1.72). Catalysed by quinolinate synthase: CBP31_02795.
3. Quinolinate <=> Nicotinate D-ribonucleotide. Nicotinate D-ribonucleotide + Diphosphate + CO2 <=> Quinolinate + 5-Phospho-alpha-D-ribose 1-diphosphate (R03348, EC 2.4.2.19). Catalysed by nicotinate-nucleotide pyrophosphorylase (carboxylating): CBP31_04805.
4. Nicotinate D-ribonucleotide <=> Deamino-NAD+. ATP + Nicotinate D-ribonucleotide <=> Diphosphate + Deamino-NAD+ (R03005, EC 2.7.7.18). Catalysed by nicotinate-nucleotide adenylyltransferase: CBP31_12155.
5. Deamino-NAD+ <=> NAD+. ATP + Deamino-NAD+ + L-Glutamine + H2O <=> AMP + Diphosphate + NAD+ + L-Glutamate (R00257, EC 6.3.5.1). Catalysed by NAD+ synthase (glutamine-hydrolysing): CBP31_10370.

[Reaction sequence 32]
1. L-Valine <=> 3-Methyl-2-oxobutanoic acid. Reaction R01214 (CBP31_07310), as in step 5 of reaction sequence 6.
2. 3-Methyl-2-oxobutanoic acid <=> 2-Dehydropantoate. 5,10-Methylenetetrahydrofolate + 3-Methyl-2-oxobutanoic acid + H2O <=> Tetrahydrofolate + 2-Dehydropantoate (R01226, EC 2.1.2.11). Catalysed by 3-methyl-2-oxobutanoate hydroxymethyltransferase: CBP31_05840.
3. 2-Dehydropantoate <=> (R)-Pantoate. (R)-Pantoate + NADP+ <=> 2-Dehydropantoate + NADPH + H+ (R02472, EC 1.1.1.169). Catalysed by 2-dehydropantoate 2-reductase: CBP31_11895.
4. New starting compound: L-Aspartate <=> beta-Alanine. L-Aspartate <=> beta-Alanine + CO2 (R00489, EC 4.1.1.11). Catalysed by aspartate 1-decarboxylase: CBP31_05850.
5. (R)-Pantoate + beta-Alanine <=> Pantothenate. ATP + (R)-Pantoate + beta-Alanine <=> AMP + Diphosphate + Pantothenate (R02473, EC 6.3.2.1). Catalysed by pantoate--beta-alanine ligase: CBP31_05845.

[Reaction sequence 33]
1. Pantothenate <=> D-4'-Phosphopantothenate. ATP + Pantothenate <=> ADP + D-4'-Phosphopantothenate (R03018, EC 2.7.1.33). Catalysed by type I pantothenate kinase: CBP31_06005.
2. D-4'-Phosphopantothenate <=> (R)-4'-Phosphopantothenoyl-L-cysteine. CTP + D-4'-Phosphopantothenate + L-Cysteine <=> CMP + Diphosphate + (R)-4'-Phosphopantothenoyl-L-cysteine (R04231, EC 6.3.2.5). Catalysed by phosphopantothenoylcysteine decarboxylase / phosphopantothenate---cysteine ligase: CBP31_08360.
3. (R)-4'-Phosphopantothenoyl-L-cysteine <=> Pantetheine 4'-phosphate. (R)-4'-Phosphopantothenoyl-L-cysteine <=> Pantetheine 4'-phosphate + CO2 (R03269, EC 4.1.1.36). Catalysed by phosphopantothenoylcysteine decarboxylase / phosphopantothenate---cysteine ligase: CBP31_08360.
4. Pantetheine 4'-phosphate <=> Dephospho-CoA. ATP + Pantetheine 4'-phosphate <=> Diphosphate + Dephospho-CoA (R03035, EC 2.7.7.3). Catalysed by pantetheine-phosphate adenylyltransferase: CBP31_06675.
5. Dephospho-CoA <=> CoA. ATP + Dephospho-CoA <=> ADP + CoA (R00130, EC 2.7.1.24). Catalysed by dephospho-CoA kinase: CBP31_10055.

[Reaction sequence 34]
1. Pimeloyl-[acyl-carrier protein] <=> 8-Amino-7-oxononanoate. Pimeloyl-[acyl-carrier protein] + L-Alanine <=> 8-Amino-7-oxononanoate + Acyl-carrier protein + CO2 (R10124, EC 2.3.1.47). Catalysed by 8-amino-7-oxononanoate synthase: CBP31_14290.
2. New starting compound: Pimeloyl-CoA <=> 8-Amino-7-oxononanoate. Pimeloyl-CoA + L-Alanine <=> 8-Amino-7-oxononanoate + CoA + CO2 (R03210, EC 2.3.1.47). Catalysed by 8-amino-7-oxononanoate synthase: CBP31_14290.
3. 8-Amino-7-oxononanoate <=> 7,8-Diaminononanoate. S-Adenosyl-L-methionine + 8-Amino-7-oxononanoate <=> S-Adenosyl-4-methylthio-2-oxobutanoate + 7,8-Diaminononanoate (R03231, EC 2.6.1.62). Catalysed by adenosylmethionine---8-amino-7-oxononanoate aminotransferase: CBP31_14280.
4. 7,8-Diaminononanoate <=> Dethiobiotin. ATP + 7,8-Diaminononanoate + CO2 <=> ADP + Orthophosphate + Dethiobiotin (R03182, EC 6.3.3.3). Catalysed by dethiobiotin synthetase: CBP31_14300.
5. Dethiobiotin <=> Biotin. Dethiobiotin + Sulfur donor + 2 S-Adenosyl-L-methionine + 2 e- + 2 H+ <=> Biotin + 2 L-Methionine + 2 5'-Deoxyadenosine (R01078, EC 2.8.1.6). Catalysed by biotin synthase: CBP31_14285.

[Reaction sequence 35]
1. IMP <=> N6-(1,2-Dicarboxyethyl)-AMP. GTP + IMP + L-Aspartate <=> GDP + Orthophosphate + N6-(1,2-Dicarboxyethyl)-AMP (R01135, EC 6.3.4.4). Catalysed by adenylosuccinate synthase: CBP31_11040.
2. N6-(1,2-Dicarboxyethyl)-AMP <=> AMP. N6-(1,2-Dicarboxyethyl)-AMP <=> Fumarate + AMP (R01083, EC 4.3.2.2). Catalysed by adenylosuccinate lyase: CBP31_03615.
3. AMP <=> ADP. ATP + AMP <=> 2 ADP (R00127, EC 2.7.4.3). Catalysed by adenylate kinase: CBP31_01200.
4. ADP <=> ATP. ATP + NDP <=> ADP + Nucleoside triphosphate (R00331, EC 2.7.4.6). Catalysed by nucleoside-diphosphate kinase: CBP31_03800.

[Reaction sequence 36]
1. D-Ribulose 5-phosphate <=> D-Arabinose 5-phosphate. D-Arabinose 5-phosphate <=> D-Ribulose 5-phosphate (R01530, EC 5.3.1.13). Catalysed by arabinose-5-phosphate isomerase: CBP31_09645.
2. D-Arabinose 5-phosphate <=> 3-Deoxy-D-manno-octulosonate 8-phosphate. 3-Deoxy-D-manno-octulosonate 8-phosphate + Orthophosphate <=> Phosphoenolpyruvate + D-Arabinose 5-phosphate + H2O (R03254, EC 2.5.1.55). Catalysed by 2-dehydro-3-deoxyphosphooctonate aldolase (KDO 8-P synthase): CBP31_12300.
3. 3-Deoxy-D-manno-octulosonate 8-phosphate <=> 3-Deoxy-D-manno-octulosonate. 3-Deoxy-D-manno-octulosonate 8-phosphate + H2O <=> 3-Deoxy-D-manno-octulosonate + Orthophosphate (R03350, EC 3.1.3.45). Catalysed by 3-deoxy-D-manno-octulosonate 8-phosphate phosphatase (KDO 8-P phosphatase): CBP31_09640.
4. 3-Deoxy-D-manno-octulosonate <=> CMP-3-deoxy-D-manno-octulosonate. CTP + 3-Deoxy-D-manno-octulosonate <=> Diphosphate + CMP-3-deoxy-D-manno-octulosonate (R03351, EC 2.7.7.38). Catalysed by 3-deoxy-manno-octulosonate cytidylyltransferase (CMP-KDO synthetase): CBP31_02035.

[Reaction sequence 37 (genes listed for only part of it)]
1. L-Histidine <=> Urocanate. L-Histidine <=> Urocanate + Ammonia (R01168, EC 4.3.1.3). Catalysed by histidine ammonia-lyase: CBP31_05740.
2. Urocanate <=> 4-Imidazolone-5-propanoate. 4-Imidazolone-5-propanoate <=> Urocanate + H2O (R02914, EC 4.2.1.49). Catalysed by urocanate hydratase: CBP31_05735.
3. 4-Imidazolone-5-propanoate <=> N-Formimino-L-glutamate. 4-Imidazolone-5-propanoate + H2O <=> N-Formimino-L-glutamate (R02288, EC 3.5.2.7). Catalysed by imidazolonepropionase: CBP31_05725.
4. N-Formimino-L-glutamate <=> N-Formyl-L-glutamate. Reaction R02286. No gene is listed for this step.
5. N-Formyl-L-glutamate <=> L-Glutamate. Reaction R00525. No gene is listed for this step.
  Alternative to steps 4-5: N-Formimino-L-glutamate <=> L-Glutamate. N-Formimino-L-glutamate + H2O <=> L-Glutamate + Formamide (R02285, EC 3.5.3.8). Catalysed by formiminoglutamase: CBP31_05730.

[Reaction sequence 38]
1. Sulfate <=> Adenylyl sulfate. ATP + Sulfate <=> Diphosphate + Adenylyl sulfate (R00529, EC 2.7.7.4). Catalysed by bifunctional enzyme CysN/CysC: CBP31_14680; sulfate adenylyltransferase subunit 2: CBP31_14685.
2. Adenylyl sulfate <=> 3'-Phosphoadenylyl sulfate. ATP + Adenylyl sulfate <=> ADP + 3'-Phosphoadenylyl sulfate (R00509, EC 2.7.1.25). Catalysed by bifunctional enzyme CysN/CysC: CBP31_14680.
3. 3'-Phosphoadenylyl sulfate <=> Sulfite. Thioredoxin + 3'-Phosphoadenylyl sulfate <=> Thioredoxin disulfide + Sulfite + Adenosine 3',5'-bisphosphate (R02021, EC 1.8.4.8). Catalysed by phosphoadenosine phosphosulfate reductase: CBP31_05910.
4. Sulfite <=> Hydrogen sulfide. Hydrogen sulfide + 3 NADP+ + 3 H2O <=> Sulfite + 3 NADPH + 3 H+ (R00858, EC 1.8.1.2). Catalysed by sulfite reductase (NADPH) flavoprotein alpha-component: CBP31_03060, CBP31_05920; sulfite reductase (NADPH) hemoprotein beta-component: CBP31_05915.

[Reaction sequence 39]
1. Glycine + Lipoylprotein <=> [Protein]-S8-aminomethyldihydrolipoyllysine + CO2 (R03425, EC 1.4.4.2). Catalysed by glycine cleavage system P protein (glycine dehydrogenase): CBP31_02565.
2. [Protein]-S8-aminomethyldihydrolipoyllysine + Tetrahydrofolate <=> Dihydrolipoylprotein + 5,10-Methylenetetrahydrofolate + Ammonia (R04125, EC 2.1.2.10). Catalysed by glycine cleavage system T protein (aminomethyltransferase): CBP31_02575.
3. Dihydrolipoylprotein <=> Lipoylprotein. Dihydrolipoylprotein + NAD+ <=> Lipoylprotein + NADH + H+ (R03815, EC 1.8.1.4). Catalysed by dihydrolipoyl dehydrogenase: CBP31_04420, CBP31_04785.
4. From the substrate of step 2: Glycine + Tetrahydrofolate <=> Ammonia + 5,10-Methylenetetrahydrofolate. Glycine + Tetrahydrofolate + NAD+ <=> 5,10-Methylenetetrahydrofolate + Ammonia + CO2 + NADH + H+ (R01221, EC 1.4.1.27). Catalysed by glycine cleavage system P protein (glycine dehydrogenase): CBP31_02565; dihydrolipoyl dehydrogenase: CBP31_04420, CBP31_04785; glycine cleavage system T protein (aminomethyltransferase): CBP31_02575; glycine cleavage system H protein: CBP31_02570.

[Reaction sequence 40]
1. 3-Methyl-2-oxobutanoic acid + Acetyl-CoA <=> alpha-Isopropylmalate. alpha-Isopropylmalate + CoA <=> Acetyl-CoA + 3-Methyl-2-oxobutanoic acid + H2O (R01213, EC 2.3.3.13). Catalysed by 2-isopropylmalate synthase: CBP31_03065, CBP31_05525.
2. alpha-Isopropylmalate => (2R,3S)-3-Isopropylmalate. alpha-Isopropylmalate <=> 2-Isopropylmaleate + H2O (R03968, EC 4.2.1.33). Catalysed by 3-isopropylmalate/(R)-2-methylmalate dehydratase large subunit: CBP31_05535; 3-isopropylmalate/(R)-2-methylmalate dehydratase small subunit: CBP31_05540. Then: (2R,3S)-3-Isopropylmalate <=> 2-Isopropylmaleate + H2O (R04001, EC 4.2.1.33). Catalysed by 3-isopropylmalate/(R)-2-methylmalate dehydratase large subunit: CBP31_05535; 3-isopropylmalate/(R)-2-methylmalate dehydratase small subunit: CBP31_05540.
3. (2R,3S)-3-Isopropylmalate <=> 4-Methyl-2-oxopentanoate. (2R,3S)-3-Isopropylmalate + NAD+ <=> (2S)-2-Isopropyl-3-oxosuccinate + NADH + H+ (R04426, EC 1.1.1.85). Catalysed by 3-isopropylmalate dehydrogenase: CBP31_05530. Then: 4-Methyl-2-oxopentanoate + CO2 <=> (2S)-2-Isopropyl-3-oxosuccinate (R01652). Non-enzymatic.

[Reaction sequence 41 (genes listed for only part of it)]
1. Acetyl-CoA <=> Malonyl-CoA. ATP + Acetyl-CoA + HCO3- <=> ADP + Orthophosphate + Malonyl-CoA (R00742, EC 6.4.1.2). Catalysed by acetyl-CoA carboxylase, biotin carboxylase subunit: CBP31_11705; acetyl-CoA carboxylase carboxyl transferase subunit alpha: CBP31_03165; acetyl-CoA carboxylase carboxyl transferase subunit beta: CBP31_14555; acetyl-CoA carboxylase biotin carboxyl carrier protein: CBP31_11710.
2. Malonyl-CoA <=> Malonyl-[acyl-carrier protein]. Malonyl-CoA + Acyl-carrier protein <=> CoA + Malonyl-[acyl-carrier protein] (R01626, EC 2.3.1.39). Catalysed by [acyl-carrier-protein] S-malonyltransferase: CBP31_15175.
3. From the substrate of step 1: Acetyl-CoA <=> Acetyl-[acyl-carrier protein]. Reaction R01624. No gene is listed for this step.
4. Acetyl-[acyl-carrier protein] + Malonyl-[acyl-carrier protein] <=> Acetoacetyl-[acp]. Reaction R04355 (CBP31_01605, CBP31_15190), as in step 1 of reaction sequence 1.
  Alternative to steps 3-4: Acetyl-CoA + Malonyl-[acyl-carrier protein] <=> Acetoacetyl-[acp]. Acetyl-CoA + Malonyl-[acyl-carrier protein] <=> Acetoacetyl-[acp] + CoA + CO2 (R10707, EC 2.3.1.180). Catalysed by 3-oxoacyl-[acyl-carrier-protein] synthase III: CBP31_03105, CBP31_15170.

[Reaction sequence 42]
1. D-Glucose 1-phosphate <=> dTDP-glucose. dTTP + D-Glucose 1-phosphate <=> Diphosphate + dTDP-glucose (R02328, EC 2.7.7.24). Catalysed by glucose-1-phosphate thymidylyltransferase: CBP31_03295, CBP31_03415.
2. dTDP-glucose <=> dTDP-4-oxo-6-deoxy-D-glucose. dTDP-glucose <=> dTDP-4-oxo-6-deoxy-D-glucose + H2O (R06513, EC 4.2.1.46). Catalysed by dTDP-glucose 4,6-dehydratase: CBP31_03305, CBP31_03425.
3. dTDP-4-oxo-6-deoxy-D-glucose <=> dTDP-4-dehydro-beta-L-rhamnose (R06514, EC 5.1.3.13). Catalysed by dTDP-4-dehydrorhamnose 3,5-epimerase: CBP31_03290, CBP31_03410.
4. dTDP-4-dehydro-beta-L-rhamnose <=> dTDP-L-rhamnose. dTDP-L-rhamnose + NADP+ <=> dTDP-4-dehydro-beta-L-rhamnose + NADPH + H+ (R02777, EC 1.1.1.133). Catalysed by dTDP-4-dehydrorhamnose reductase: CBP31_03420.

[Reaction sequence 43]
1. Octanoyl-[acp] <=> [Lipoyl-carrier protein E2]-N6-octanoyl-L-lysine. Octanoyl-[acp] + Lipoyl-carrier protein E2 <=> [Lipoyl-carrier protein E2]-N6-octanoyl-L-lysine + Acyl-carrier protein (R12427, EC 2.3.1.181). Catalysed by lipoyl(octanoyl) transferase: CBP31_12110.
2. [Lipoyl-carrier protein E2]-N6-octanoyl-L-lysine <=> Enzyme N6-(dihydrolipoyl)lysine. [Lipoyl-carrier protein E2]-N6-octanoyl-L-lysine + [Fe-S] cluster scaffold protein carrying a [4Fe-4S]2+ cluster + 2 S-Adenosyl-L-methionine + 2 Reduced [2Fe-2S] ferredoxin + 8 H+ <=> Enzyme N6-(dihydrolipoyl)lysine + [Fe-S] cluster scaffold protein + 2 Hydrogen sulfide + 4 Fe2+ + 2 L-Methionine + 2 5'-Deoxyadenosine + 2 Oxidized [2Fe-2S] ferredoxin (R12423, EC 2.8.1.8). Catalysed by lipoyl synthase: CBP31_12105.
3. From the substrate of step 1: Octanoyl-[acp] <=> [Glycine cleavage system H]-N6-octanoyl-L-lysine. Octanoyl-[acp] + Glycine cleavage system H <=> [Glycine cleavage system H]-N6-octanoyl-L-lysine + Acyl-carrier protein (R12428, EC 2.3.1.181). Catalysed by lipoyl(octanoyl) transferase: CBP31_12110.
4. [Glycine cleavage system H]-N6-octanoyl-L-lysine <=> Dihydrolipoylprotein. [Glycine cleavage system H]-N6-octanoyl-L-lysine + [Fe-S] cluster scaffold protein carrying a [4Fe-4S]2+ cluster + 2 S-Adenosyl-L-methionine + 2 Reduced [2Fe-2S] ferredoxin + 8 H+ <=> Dihydrolipoylprotein + [Fe-S] cluster scaffold protein + 2 Hydrogen sulfide + 4 Fe2+ + 2 L-Methionine + 2 5'-Deoxyadenosine + 2 Oxidized [2Fe-2S] ferredoxin (R12424, EC 2.8.1.8). Catalysed by lipoyl synthase: CBP31_12105.

[Reaction sequence 44]
1. GMP <=> Guanosine. GMP + H2O <=> Guanosine + Orthophosphate (R01227, EC 3.1.3.5). Catalysed by 5'-nucleotidase: CBP31_14095; 5'-nucleotidase: CBP31_00560; 5'/3'-nucleotidase: CBP31_04580.
2. Guanosine <=> Guanine. Guanosine + Orthophosphate <=> Guanine + alpha-D-Ribose 1-phosphate (R02147, EC 2.4.2.1). Catalysed by purine-nucleoside phosphorylase: CBP31_10665; purine-nucleoside/S-methyl-5'-thioadenosine phosphorylase / adenosine deaminase: CBP31_10460; purine/pyrimidine-nucleoside phosphorylase: CBP31_01460.
3. Guanine <=> Xanthine. Guanine + H2O <=> Xanthine + Ammonia (R01676, EC 3.5.4.3). Catalysed by guanine deaminase: CBP31_05420.
4. Xanthine <=> Urate. Reaction R02103 (CBP31_05435, CBP31_05430), as in step 7 of reaction sequence 25.

[Reaction sequence 45]
1. UDP-N-acetyl-alpha-D-glucosamine <=> UDP-N-acetyl-2-amino-2-deoxy-D-glucuronate. UDP-N-acetyl-alpha-D-glucosamine + 2 NAD+ + H2O <=> UDP-N-acetyl-2-amino-2-deoxy-D-glucuronate + 2 NADH + 2 H+ (R00421, EC 1.1.1.136). Catalysed by UDP-N-acetyl-D-glucosamine/UDP-N-acetyl-D-galactosamine dehydrogenase: CBP31_03440.
2. UDP-N-acetyl-2-amino-2-deoxy-D-glucuronate <=> UDP-N-acetyl-D-galactosaminuronic acid (R08706, EC 5.1.3.45). Catalysed by UDP-N-acetylglucosamine/UDP-N-acetyl-alpha-D-glucosaminouronate 4-epimerase: CBP31_03430.
3. From the substrate of step 1: UDP-N-acetyl-alpha-D-glucosamine <=> UDP-N-acetyl-D-galactosamine (R00418, EC 5.1.3.7). Catalysed by UDP-N-acetylglucosamine/UDP-N-acetyl-alpha-D-glucosaminouronate 4-epimerase: CBP31_03430.
4. UDP-N-acetyl-D-galactosamine <=> UDP-N-acetyl-D-galactosaminuronic acid. UDP-N-acetyl-D-galactosamine + 2 NAD+ + H2O <=> UDP-N-acetyl-D-galactosaminuronic acid + 2 NADH + 2 H+ (R06894, EC 1.1.1.-). Catalysed by UDP-N-acetyl-D-glucosamine/UDP-N-acetyl-D-galactosamine dehydrogenase: CBP31_03440.

[Reaction sequence 46]
1. 3-Phospho-D-glycerate <=> 3-Phosphonooxypyruvate. 3-Phospho-D-glycerate + NAD+ <=> 3-Phosphonooxypyruvate + NADH + H+ (R01513, EC 1.1.1.95). Catalysed by D-3-phosphoglycerate dehydrogenase / 2-oxoglutarate reductase: CBP31_02660.
2. 3-Phosphonooxypyruvate <=> O-Phospho-L-serine. O-Phospho-L-serine + 2-Oxoglutarate <=> 3-Phosphonooxypyruvate + L-Glutamate (R04173, EC 2.6.1.52). Catalysed by phosphoserine aminotransferase: CBP31_01875.
3. O-Phospho-L-serine <=> L-Serine. O-Phospho-L-serine + H2O <=> L-Serine + Orthophosphate (R00582, EC 3.1.3.3). Catalysed by phosphoserine phosphatase: CBP31_10690.

[Reaction sequence 47]
1. Chorismate <=> Prephenate (R01715, EC 5.4.99.5). Catalysed by chorismate mutase / prephenate dehydratase: CBP31_12930; chorismate mutase / prephenate dehydrogenase: tyrA (CBP31_12925).
2. Prephenate <=> Phenylpyruvate. Prephenate <=> Phenylpyruvate + H2O + CO2 (R01373, EC 4.2.1.51). Catalysed by chorismate mutase / prephenate dehydratase: CBP31_12930.
3. Phenylpyruvate <=> L-Phenylalanine. L-Phenylalanine + 2-Oxoglutarate <=> Phenylpyruvate + L-Glutamate (R00694, EC 2.6.1.57, 2.6.1.9). Catalysed by histidinol-phosphate aminotransferase: CBP31_00320, CBP31_01870; aromatic-amino-acid transaminase: CBP31_00385.

[Reaction sequence 48]
1. Chorismate <=> Prephenate. Reaction R01715 (CBP31_12930, tyrA), as in step 1 of reaction sequence 47.
2. Prephenate <=> 3-(4-Hydroxyphenyl)pyruvate. Prephenate + NAD+ <=> 3-(4-Hydroxyphenyl)pyruvate + CO2 + NADH + H+ (R01728, EC 1.3.1.12). Catalysed by chorismate mutase / prephenate dehydrogenase: tyrA.
3. 3-(4-Hydroxyphenyl)pyruvate <=> L-Tyrosine. L-Tyrosine + 2-Oxoglutarate <=> 3-(4-Hydroxyphenyl)pyruvate + L-Glutamate (R00734, EC 2.6.1.57, 2.6.1.9). Catalysed by histidinol-phosphate aminotransferase: CBP31_00320, CBP31_01870; aromatic-amino-acid transaminase: CBP31_00385.

[Reaction sequence 49]
1. L-Glutamate <=> L-Glutamyl 5-phosphate. ATP + L-Glutamate <=> ADP + L-Glutamyl 5-phosphate (R00239, EC 2.7.2.11). Catalysed by glutamate 5-kinase: CBP31_12010.
2. L-Glutamyl 5-phosphate <=> L-Glutamate 5-semialdehyde. L-Glutamate 5-semialdehyde + Orthophosphate + NADP+ <=> L-Glutamyl 5-phosphate + NADPH + H+ (R03313, EC 1.2.1.41). Catalysed by glutamate-5-semialdehyde dehydrogenase: CBP31_12015.
3. L-Glutamate 5-semialdehyde <=> (S)-1-Pyrroline-5-carboxylate. L-Glutamate 5-semialdehyde <=> (S)-1-Pyrroline-5-carboxylate + H2O (R03314). Non-enzymatic.
4. (S)-1-Pyrroline-5-carboxylate <=> L-Proline. L-Proline + NADP+ <=> (S)-1-Pyrroline-5-carboxylate + NADPH + H+ (R01251, EC 1.5.1.2). Catalysed by pyrroline-5-carboxylate reductase: CBP31_04950.

[Reaction sequence 50]
1. Phosphatidate <=> CDP-diacylglycerol. CTP + Phosphatidate <=> Diphosphate + CDP-diacylglycerol (R01799, EC 2.7.7.41). Catalysed by phosphatidate cytidylyltransferase: CBP31_03220, CBP31_05355.
2. CDP-diacylglycerol <=> Phosphatidylserine. CDP-diacylglycerol + L-Serine <=> CMP + Phosphatidylserine (R01800, EC 2.7.8.8). Catalysed by CDP-diacylglycerol---serine O-phosphatidyltransferase: pssA (CBP31_08015).
3. Phosphatidylserine <=> Phosphatidylethanolamine. Phosphatidylserine <=> Phosphatidylethanolamine + CO2 (R02055, EC 4.1.1.65). Catalysed by phosphatidylserine decarboxylase: CBP31_10945.

[Reaction sequence 51]
1. Carbamoyl phosphate + L-Ornithine <=> L-Citrulline. Carbamoyl phosphate + L-Ornithine <=> Orthophosphate + L-Citrulline (R01398, EC 2.1.3.3). Catalysed by ornithine carbamoyltransferase: CBP31_08790.
2. L-Citrulline + L-Aspartate <=> N-(L-Arginino)succinate. ATP + L-Citrulline + L-Aspartate <=> AMP + Diphosphate + N-(L-Arginino)succinate (R01954, EC 6.3.4.5). Catalysed by argininosuccinate synthase: CBP31_08795.
3. N-(L-Arginino)succinate <=> L-Arginine + Fumarate. N-(L-Arginino)succinate <=> Fumarate + L-Arginine (R01086, EC 4.3.2.1). Catalysed by argininosuccinate lyase / amino-acid N-acetyltransferase: CBP31_08800.

[Reaction sequence 52]
1. L-Glutamate <=> gamma-L-Glutamyl-L-cysteine. ATP + L-Glutamate + L-Cysteine <=> ADP + Orthophosphate + gamma-L-Glutamyl-L-cysteine (R00894, EC 6.3.2.2). Catalysed by glutamate---cysteine ligase: CBP31_10430, CBP31_15040.
2. gamma-L-Glutamyl-L-cysteine <=> Glutathione. ATP + gamma-L-Glutamyl-L-cysteine + Glycine <=> ADP + Orthophosphate + Glutathione (R00497, EC 6.3.2.3). Catalysed by glutathione synthase: CBP31_13775.

[Reaction sequence 53]
1. Acetyl-CoA <=> Acetyl phosphate. Acetyl-CoA + Orthophosphate <=> CoA + Acetyl phosphate (R00230, EC 2.3.1.8). Catalysed by phosphate acetyltransferase: CBP31_11530.
2. Acetyl phosphate <=> Acetate. ATP + Acetate <=> ADP + Acetyl phosphate (R00315, EC 2.7.2.1). Catalysed by acetate kinase: CBP31_11535.

[Reaction sequence 54]
1. L-Proline <=> (S)-1-Pyrroline-5-carboxylate. L-Proline + Quinone <=> (S)-1-Pyrroline-5-carboxylate + Hydroquinone (R01253, EC 1.5.5.2). Catalysed by RHH-type transcriptional regulator, proline utilization regulon repressor / proline dehydrogenase / delta 1-pyrroline-5-carboxylate dehydrogenase: CBP31_05110.
2. (S)-1-Pyrroline-5-carboxylate <=> L-Glutamate 5-semialdehyde. L-Glutamate 5-semialdehyde <=> (S)-1-Pyrroline-5-carboxylate + H2O (R03314). Non-enzymatic.
3. L-Glutamate 5-semialdehyde <=> L-Glutamate. L-Glutamate 5-semialdehyde + NADP+ + H2O <=> L-Glutamate + NADPH + H+ (R13148, EC 1.2.1.88). Catalysed by RHH-type transcriptional regulator, proline utilization regulon repressor / proline dehydrogenase / delta 1-pyrroline-5-carboxylate dehydrogenase: CBP31_05110.

[Reaction sequence 55 (genes listed for only part of it)]
1. CO2 + D-Ribulose 1,5-bisphosphate <=> 3-Phospho-D-glycerate. Reaction R00024. No gene is listed for this step.
2. 3-Phospho-D-glycerate <=> 3-Phospho-D-glyceroyl phosphate. Reaction R01512 (CBP31_02715), as in step 4 of reaction sequence 13.
3. 3-Phospho-D-glyceroyl phosphate <=> D-Glyceraldehyde 3-phosphate. Reaction R01061 (CBP31_13630, CBP31_13640), as in step 5 of reaction sequence 13.
4. D-Glyceraldehyde 3-phosphate <=> Glycerone phosphate. Reaction R01015 (CBP31_01060), as in step 6 of reaction sequence 13.
5. D-Glyceraldehyde 3-phosphate + Glycerone phosphate <=> D-Fructose 1,6-bisphosphate. Reaction R01068 (CBP31_02710), as in step 7 of reaction sequence 13.
6. D-Fructose 1,6-bisphosphate <=> D-Fructose 6-phosphate. Reaction R00762 (CBP31_06695, CBP31_02030), as in step 8 of reaction sequence 13.
7. D-Fructose 6-phosphate + D-Glyceraldehyde 3-phosphate <=> D-Erythrose 4-phosphate + D-Xylulose 5-phosphate (R01067, EC 2.2.1.1). Catalysed by transketolase: CBP31_13800.
8. D-Erythrose 4-phosphate + Glycerone phosphate <=> Sedoheptulose 1,7-bisphosphate. Sedoheptulose 1,7-bisphosphate <=> Glycerone phosphate + D-Erythrose 4-phosphate (R01829, EC 4.1.2.13). Catalysed by fructose-bisphosphate aldolase, class II: CBP31_02710.
9. From the product of step 7: D-Erythrose 4-phosphate + D-Fructose 6-phosphate <=> Sedoheptulose 7-phosphate + D-Glyceraldehyde 3-phosphate. Sedoheptulose 7-phosphate + D-Glyceraldehyde 3-phosphate <=> D-Erythrose 4-phosphate + D-Fructose 6-phosphate (R08575, EC 2.2.1.2). Catalysed by transaldolase: CBP31_12380.
10. From the product of step 8: Sedoheptulose 1,7-bisphosphate <=> Sedoheptulose 7-phosphate. Reaction R01845. No gene is listed for this step.
11. Sedoheptulose 7-phosphate + D-Glyceraldehyde 3-phosphate <=> D-Ribose 5-phosphate + D-Xylulose 5-phosphate (R01641, EC 2.2.1.1). Catalysed by transketolase: CBP31_13800.
12. D-Ribose 5-phosphate <=> D-Ribulose 5-phosphate. Reaction R01056. No gene is listed for this step.
13. From the product of step 11: D-Xylulose 5-phosphate <=> D-Ribulose 5-phosphate. D-Ribulose 5-phosphate <=> D-Xylulose 5-phosphate (R01529, EC 5.1.3.1). Catalysed by ribulose-phosphate 3-epimerase: CBP31_04365.

The pathway described above: Metabolic pathways - Oceanisphaera profunda
KEGG pathway opf01100
